# Phosphatidylethanolamine Biosynthesis PE(22:5(4Z,7Z,10Z,13Z,16Z)/20:4(5Z,8Z,11Z,14Z)) (SMP0015768, PW016640)

Organism: Homo sapiens
Category: Metabolic

## Reactions and transport
1. PC(22:5(4Z,7Z,10Z,13Z,16Z)/20:4(5Z,8Z,11Z,14Z)) + L-Serine => PS(22:5(4Z,7Z,10Z,13Z,16Z)/20:4(5Z,8Z,11Z,14Z)) + Choline; catalyst: Phosphatidylserine synthase 1 (PTDSS1); EC 2.7.8.-
2. PS(22:5(4Z,7Z,10Z,13Z,16Z)/20:4(5Z,8Z,11Z,14Z)) => PE(22:5(4Z,7Z,10Z,13Z,16Z)/20:4(5Z,8Z,11Z,14Z)) + Carbon dioxide; catalyst: Phosphatidylserine decarboxylase proenzyme (PISD)
3. Ethanolamine + Adenosine triphosphate => Adenosine diphosphate + Hydrogen Ion + O-Phosphoethanolamine; catalyst: Choline kinase alpha (CHKA); EC 2.7.1.82
4. Cytidine triphosphate + O-Phosphoethanolamine => CDP-Ethanolamine + Pyrophosphate; catalyst: Ethanolamine-phosphate cytidylyltransferase (PCYT2); EC 2.7.7.14
5. DG(22:5(4Z,7Z,10Z,13Z,16Z)/20:4(5Z,8Z,11Z,14Z)/0:0) + CDP-Ethanolamine => Cytidine monophosphate + PE(22:5(4Z,7Z,10Z,13Z,16Z)/20:4(5Z,8Z,11Z,14Z)); catalyst: Choline/ethanolaminephosphotransferase 1 (CEPT1)

## Linked pathways
Phosphatidylcholine Biosynthesis via PC(22:5(4Z,7Z,10Z,13Z,16Z)/20:4(5Z,8Z,11Z,14Z))

## Proteins
Phosphatidylserine synthase 1 (PTDSS1, P48651); Phosphatidylserine decarboxylase proenzyme (PISD, Q9UG56); Ethanolamine-phosphate cytidylyltransferase (PCYT2, Q99447); Choline/ethanolaminephosphotransferase 1 (CEPT1, Q9Y6K0); Choline kinase alpha (CHKA, P35790)

## Metabolites
Adenosine diphosphate; Adenosine triphosphate; CDP-Ethanolamine; Carbon dioxide; Choline; Cytidine monophosphate; Cytidine triphosphate; DG(22:5(4Z,7Z,10Z,13Z,16Z)/20:4(5Z,8Z,11Z,14Z)/0:0); Ethanolamine; Hydrogen Ion; L-Serine; O-Phosphoethanolamine; PC(22:5(4Z,7Z,10Z,13Z,16Z)/20:4(5Z,8Z,11Z,14Z)); PE(22:5(4Z,7Z,10Z,13Z,16Z)/20:4(5Z,8Z,11Z,14Z)); PS(22:5(4Z,7Z,10Z,13Z,16Z)/20:4(5Z,8Z,11Z,14Z)); Pyrophosphate

## Summary
Phosphatidylethanolamines (PE) are a class of phospholipids that incorporate a phosphoric acid headgroup into a diacylglycerol backbone. They are the second most abundant phospholipid in eukaryotic cell membranes, and contrary to phosphatidylcholine, it is concentrated with phosphatidylserine in the cell membrane's inner leaflet. In Homo sapiens, there exist two phosphatidylethanolamine biosynthesis pathways. In the visualization, all enzymes that are dark green in colour are membrane-localized. The first pathway synthesizes phosphatidylethanolamine from ethanolamine via the Kennedy pathway. First, the cytosol-localized enzyme choline/ethanolamine kinase catalyzes the conversion of choline into phosphocholine. Second, choline-phosphate cytidylyltransferase, localized to the endoplasmic reticulum membrane, catalyzes the conversion of phosphocholine to CDP-choline. Last, choline/ethanolaminephosphotransferase catalyzes phosphatidylcholine biosynthesis from CDP-choline. It requires either magnesium or manganese ions as cofactors. Phosphatidylethanolamine is also synthesized from phosphatidylserine at the mitochondrial inner membrane by phosphatidylserine decarboxylase. Phosphatidylserine, itself, is synthesized using a base-exchange reaction with phosphatidylcholine. This reaction is catalyzed by phosphatidylserine synthase which is located in the endoplasmic reticulum membrane.

## References
PMID 22791820, PMID 10893425, PMID 19915674, PMID 1618328, PMID 16554811, PMID 15489334, PMID 9083101, PMID 14702039